beta-alanine degradation II in an organism or community that the file does not name
Subsystem of GCA_006742065.1 (dienerlab/2026_strain_course), a genome-scale metabolic model of an organism or community that the file does not name. It holds 3 reactions and 1 gene.

1. 3-Oxopropanoate:NAD+ oxidoreductase (decarboxylating, CoA-acetylating), EC 1.2.1.18
   NAD + CoA + 3-Oxopropanoate -> CO2 + NADH + Acetyl-CoA  (cytosol)
   Genes: AP019716_1_2358
   KEGG R00705; MetaNetX MNXR101665

2. 3-Oxopropanoate:NADP+ oxidoreductase (decarboxylating, CoA-acetylating), EC 1.2.1.18
   NADP + CoA + 3-Oxopropanoate -> CO2 + NADPH + Acetyl-CoA  (cytosol)
   Genes: AP019716_1_2358
   KEGG R00706; MetaNetX MNXR106650

3. 3-oxopropanoate:NADP+ oxidoreductase (CoA-malonylating), EC 1.2.1.18
   NADP + CoA + 3-Oxopropanoate <-> H+ + NADPH + Malonyl-CoA  (cytosol)
   Genes: AP019716_1_2358
   KEGG R00740; MetaNetX MNXR106663